Murein Biosynthesis in Mycobacterium komanii GPK 1020
Subsystem of EMBL GEMs Mycobacterium komanii GPK 1020, a genome-scale metabolic model of Mycobacterium komanii GPK 1020. It holds 3 reactions and 5 genes.
The model file names no subsystems; reactions are grouped by the subsystem or pathway that their identifiers have in BiGG, VMH, KEGG or MetaCyc, so a group may be only a fragment of its pathway.

1. Murein D,D-carboxypeptidase (murein5p4p) (periplasm), EC 3.4.16.4
   H2O + Two linked disacharide pentapeptide and tetrapeptide murein units (uncrosslinked, middle of chain) => D-Alanine + Two linked disacharide tetrapeptide murein units (uncrosslinked, middle of chain)  (periplasm)
   Genes: WP_090278560.1 or WP_090279697.1

2. Murein polymerizing transglycosylase
   2 Undecaprenyl-diphospho-N-acetylmuramoyl-(N-acetylglucosamine)-L-ala-D-glu-meso-2,6-diaminopimeloyl-D-ala-D-ala [cytosol] => 2 H+ [cytosol] + 2 Undecaprenyl diphosphate [cytosol] + Two linked disacharide pentapeptide murein units (uncrosslinked, middle of chain) [periplasm]
   Genes: WP_090277009.1

3. Murein crosslinking transpeptidase 1A:(A2pm->D-ala) (periplasm)
   Two linked disacharide pentapeptide murein units (uncrosslinked, middle of chain) => D-Alanine + Two disacharide linked murein units, pentapeptide crosslinked tetrapeptide (A2pm->D-ala) (middle of chain)  (periplasm)
   Genes: WP_090277069.1 or WP_090280815.1